Mada85 (Talon-Jost/SynCom): suberin monomers biosynthesis
Organism: an organism or community that the file does not name
49 reactions and 11 genes.

1. L-phenylalanine ammonia-lyase (trans-cinnamate-forming) (rxn00495_c0), EC 4.3.1.23, 4.3.1.25
   L-Phenylalanine => NH3 + (E)-Cinnamate  (cytosol)
   Genes: gnl_DSMZ_unitig_0_quiver_consensus_610911_612419
   KEGG R00697; MetaNetX MNXR106649

2. Butanoate:CoA ligase (AMP-forming) (rxn00873_c0), EC 6.2.1.2, 6.2.1.3
   ATP + CoA + Butyrate => PPi + H+ + AMP + Butyryl-CoA  (cytosol)
   Genes: gnl_DSMZ_unitig_0_quiver_consensus_1211454_1209952 or gnl_DSMZ_unitig_0_quiver_consensus_3286483_3284906 or gnl_DSMZ_unitig_0_quiver_consensus_3289985_3288405 or gnl_DSMZ_unitig_0_quiver_consensus_516706_518142 or gnl_DSMZ_unitig_0_quiver_consensus_912892_911357
   KEGG R01176; MetaNetX MNXR106852

3. Ferulate:CoA ligase (AMP-forming) (rxn01571_c0), EC 6.2.1.34
   ATP + CoA + Ferulate => PPi + H+ + AMP + Feruloyl-CoA  (cytosol)
   Genes: gnl_DSMZ_unitig_0_quiver_consensus_1603439_1601883 or gnl_DSMZ_unitig_0_quiver_consensus_230616_232151 or gnl_DSMZ_unitig_0_quiver_consensus_3286444_3284924 or gnl_DSMZ_unitig_0_quiver_consensus_516688_518130 or gnl_DSMZ_unitig_0_quiver_consensus_912823_911351
   KEGG R02194; MetaNetX MNXR99582

4. FACOAL140(ISO) (rxn05247_c0), EC 6.2.1.2, 6.2.1.3
   ATP + CoA + fa1 => PPi + AMP + fa1coa  (cytosol)
   Genes: gnl_DSMZ_unitig_0_quiver_consensus_1211454_1209952 or gnl_DSMZ_unitig_0_quiver_consensus_3286483_3284906 or gnl_DSMZ_unitig_0_quiver_consensus_3289985_3288405 or gnl_DSMZ_unitig_0_quiver_consensus_516706_518142 or gnl_DSMZ_unitig_0_quiver_consensus_912892_911357

5. FACOAL150(anteiso) (rxn05248_c0), EC 6.2.1.2, 6.2.1.3
   ATP + CoA + fa4 => PPi + AMP + fa4coa  (cytosol)
   Genes: gnl_DSMZ_unitig_0_quiver_consensus_1211454_1209952 or gnl_DSMZ_unitig_0_quiver_consensus_3286483_3284906 or gnl_DSMZ_unitig_0_quiver_consensus_3289985_3288405 or gnl_DSMZ_unitig_0_quiver_consensus_516706_518142 or gnl_DSMZ_unitig_0_quiver_consensus_912892_911357

6. FACOAL150(ISO) (rxn05249_c0), EC 6.2.1.2, 6.2.1.3
   ATP + CoA + fa3 => PPi + AMP + fa3coa  (cytosol)
   Genes: gnl_DSMZ_unitig_0_quiver_consensus_1211454_1209952 or gnl_DSMZ_unitig_0_quiver_consensus_3286483_3284906 or gnl_DSMZ_unitig_0_quiver_consensus_3289985_3288405 or gnl_DSMZ_unitig_0_quiver_consensus_516706_518142 or gnl_DSMZ_unitig_0_quiver_consensus_912892_911357

7. FACOAL160(ISO) (rxn05250_c0), EC 6.2.1.2, 6.2.1.3
   ATP + CoA + fa6 => PPi + AMP + fa6coa  (cytosol)
   Genes: gnl_DSMZ_unitig_0_quiver_consensus_1211454_1209952 or gnl_DSMZ_unitig_0_quiver_consensus_3286483_3284906 or gnl_DSMZ_unitig_0_quiver_consensus_3289985_3288405 or gnl_DSMZ_unitig_0_quiver_consensus_516706_518142 or gnl_DSMZ_unitig_0_quiver_consensus_912892_911357

8. FACOAL170(anteiso) (rxn05251_c0), EC 6.2.1.2, 6.2.1.3
   ATP + CoA + fa12 => PPi + AMP + fa12coa  (cytosol)
   Genes: gnl_DSMZ_unitig_0_quiver_consensus_1211454_1209952 or gnl_DSMZ_unitig_0_quiver_consensus_3286483_3284906 or gnl_DSMZ_unitig_0_quiver_consensus_3289985_3288405 or gnl_DSMZ_unitig_0_quiver_consensus_516706_518142 or gnl_DSMZ_unitig_0_quiver_consensus_912892_911357

9. FACOAL170(ISO) (rxn05252_c0), EC 6.2.1.2, 6.2.1.3
   ATP + CoA + fa11 => PPi + AMP + fa11coa  (cytosol)
   Genes: gnl_DSMZ_unitig_0_quiver_consensus_1211454_1209952 or gnl_DSMZ_unitig_0_quiver_consensus_3286483_3284906 or gnl_DSMZ_unitig_0_quiver_consensus_3289985_3288405 or gnl_DSMZ_unitig_0_quiver_consensus_516706_518142 or gnl_DSMZ_unitig_0_quiver_consensus_912892_911357

10. fatty-acid-CoA ligase (decanoate transport via vectoral Co-A coupling) (rxn08448_c0), EC 6.2.1.2, 6.2.1.3
   ATP [cytosol] + CoA [cytosol] + H+ [extracellular space] + Decanoate [extracellular space] => PPi [cytosol] + 2 H+ [cytosol] + AMP [cytosol] + Decanoyl-CoA [cytosol]
   Genes: gnl_DSMZ_unitig_0_quiver_consensus_1211454_1209952 or gnl_DSMZ_unitig_0_quiver_consensus_3286483_3284906 or gnl_DSMZ_unitig_0_quiver_consensus_3289985_3288405 or gnl_DSMZ_unitig_0_quiver_consensus_516706_518142 or gnl_DSMZ_unitig_0_quiver_consensus_912892_911357

11. decanoyl-CoA hydrolase (rxn08439_c0), EC 3.1.2.2
   H2O + Decanoyl-CoA => H+ + CoA + Decanoate  (cytosol)
   MetaNetX MNXR122908

12. fatty-acid--CoA ligase (decanoate), peroxisomal (rxn09453_c0), EC 6.2.1.2, 6.2.1.3
   ATP + CoA + Decanoate => PPi + H+ + AMP + Decanoyl-CoA  (cytosol)
   Genes: gnl_DSMZ_unitig_0_quiver_consensus_1211454_1209952 or gnl_DSMZ_unitig_0_quiver_consensus_3286483_3284906 or gnl_DSMZ_unitig_0_quiver_consensus_3289985_3288405 or gnl_DSMZ_unitig_0_quiver_consensus_516706_518142 or gnl_DSMZ_unitig_0_quiver_consensus_912892_911357
   MetaNetX MNXR118203

13. fatty-acid-CoA ligase (dodecanoate transport via vectoral Co-A coupling) (rxn08449_c0), EC 6.2.1.2, 6.2.1.3
   ATP [cytosol] + CoA [cytosol] + H+ [extracellular space] + ddca [extracellular space] => PPi [cytosol] + 2 H+ [cytosol] + AMP [cytosol] + Lauroyl-CoA [cytosol]
   Genes: gnl_DSMZ_unitig_0_quiver_consensus_1211454_1209952 or gnl_DSMZ_unitig_0_quiver_consensus_3286483_3284906 or gnl_DSMZ_unitig_0_quiver_consensus_3289985_3288405 or gnl_DSMZ_unitig_0_quiver_consensus_516706_518142 or gnl_DSMZ_unitig_0_quiver_consensus_912892_911357

14. lauroyl-CoA hydrolase (rxn08440_c0), EC 3.1.2.2
   H2O + Lauroyl-CoA => H+ + CoA + ddca  (cytosol)
   MetaNetX MNXR122907

15. acyl-coenzyme A ligase (rxn09452_c0), EC 6.2.1.2, 6.2.1.3
   ATP + CoA + ddca => PPi + H+ + AMP + Lauroyl-CoA  (cytosol)
   Genes: gnl_DSMZ_unitig_0_quiver_consensus_1211454_1209952 or gnl_DSMZ_unitig_0_quiver_consensus_3286483_3284906 or gnl_DSMZ_unitig_0_quiver_consensus_3289985_3288405 or gnl_DSMZ_unitig_0_quiver_consensus_516706_518142 or gnl_DSMZ_unitig_0_quiver_consensus_912892_911357
   MetaNetX MNXR120051

16. fatty-acid-CoA ligase (tetradecanoate transport via vectoral Co-A coupling) (rxn08450_c0), EC 6.2.1.2, 6.2.1.3
   ATP [cytosol] + CoA [cytosol] + H+ [extracellular space] + Myristic acid [extracellular space] => PPi [cytosol] + 2 H+ [cytosol] + AMP [cytosol] + Myristoyl-CoA [cytosol]
   Genes: gnl_DSMZ_unitig_0_quiver_consensus_1211454_1209952 or gnl_DSMZ_unitig_0_quiver_consensus_3286483_3284906 or gnl_DSMZ_unitig_0_quiver_consensus_3289985_3288405 or gnl_DSMZ_unitig_0_quiver_consensus_516706_518142 or gnl_DSMZ_unitig_0_quiver_consensus_912892_911357

17. myristoyl-CoA hydrolase (rxn08441_c0), EC 3.1.2.2
   H2O + Myristoyl-CoA => H+ + CoA + Myristic acid  (cytosol)
   MetaNetX MNXR122906

18. acyl-coenzyme A ligase (rxn05736_c0), EC 6.2.1.2, 6.2.1.3
   ATP + CoA + Myristic acid => PPi + H+ + AMP + Myristoyl-CoA  (cytosol)
   Genes: gnl_DSMZ_unitig_0_quiver_consensus_1211454_1209952 or gnl_DSMZ_unitig_0_quiver_consensus_3286483_3284906 or gnl_DSMZ_unitig_0_quiver_consensus_3289985_3288405 or gnl_DSMZ_unitig_0_quiver_consensus_516706_518142 or gnl_DSMZ_unitig_0_quiver_consensus_912892_911357

19. fatty-acid-CoA ligase (tetradecenoate transport via vectoral Co-A coupling) (rxn08451_c0), EC 6.2.1.2, 6.2.1.3
   ATP [cytosol] + CoA [cytosol] + H+ [extracellular space] + tetradecenoate [extracellular space] => PPi [cytosol] + H+ [cytosol] + AMP [cytosol] + Tetradecenoyl-CoA [cytosol]
   Genes: gnl_DSMZ_unitig_0_quiver_consensus_1211454_1209952 or gnl_DSMZ_unitig_0_quiver_consensus_3286483_3284906 or gnl_DSMZ_unitig_0_quiver_consensus_3289985_3288405 or gnl_DSMZ_unitig_0_quiver_consensus_516706_518142 or gnl_DSMZ_unitig_0_quiver_consensus_912892_911357

20. fatty-acid-CoA ligase (hexadecanoate transport via vectoral Co-A coupling) (rxn08452_c0), EC 6.2.1.2, 6.2.1.3
   ATP [cytosol] + CoA [cytosol] + H+ [extracellular space] + Palmitate [extracellular space] => PPi [cytosol] + 2 H+ [cytosol] + AMP [cytosol] + Palmitoyl-CoA [cytosol]
   Genes: gnl_DSMZ_unitig_0_quiver_consensus_1211454_1209952 or gnl_DSMZ_unitig_0_quiver_consensus_3286483_3284906 or gnl_DSMZ_unitig_0_quiver_consensus_3289985_3288405 or gnl_DSMZ_unitig_0_quiver_consensus_516706_518142 or gnl_DSMZ_unitig_0_quiver_consensus_912892_911357

21. Palmitoyl-CoA hydrolase (rxn00943_c0), EC 3.1.2.2
   H2O + Palmitoyl-CoA => H+ + CoA + Palmitate  (cytosol)
   KEGG R01274; MetaNetX MNXR99131

22. Palmitate:CoA ligase (AMP-forming) (rxn00947_c0), EC 6.2.1.2, 6.2.1.3
   ATP + CoA + Palmitate => PPi + H+ + AMP + Palmitoyl-CoA  (cytosol)
   Genes: gnl_DSMZ_unitig_0_quiver_consensus_1211454_1209952 or gnl_DSMZ_unitig_0_quiver_consensus_3286483_3284906 or gnl_DSMZ_unitig_0_quiver_consensus_3289985_3288405 or gnl_DSMZ_unitig_0_quiver_consensus_516706_518142 or gnl_DSMZ_unitig_0_quiver_consensus_912892_911357
   KEGG R01280; MetaNetX MNXR99153

23. fatty-acid-CoA ligase (hexadecenoate transport via vectoral Co-A coupling) (rxn08453_c0), EC 6.2.1.2, 6.2.1.3
   ATP [cytosol] + CoA [cytosol] + H+ [extracellular space] + hexadecenoate [extracellular space] => PPi [cytosol] + H+ [cytosol] + AMP [cytosol] + Hexadecenoyl-CoA [cytosol]
   Genes: gnl_DSMZ_unitig_0_quiver_consensus_1211454_1209952 or gnl_DSMZ_unitig_0_quiver_consensus_3286483_3284906 or gnl_DSMZ_unitig_0_quiver_consensus_3289985_3288405 or gnl_DSMZ_unitig_0_quiver_consensus_516706_518142 or gnl_DSMZ_unitig_0_quiver_consensus_912892_911357

24. fatty-acid-CoA ligase (octadecanoate transport via vectoral Co-A coupling) (rxn08454_c0), EC 6.2.1.2, 6.2.1.3
   ATP [cytosol] + CoA [cytosol] + H+ [extracellular space] + ocdca [extracellular space] => PPi [cytosol] + 2 H+ [cytosol] + AMP [cytosol] + strcoa [cytosol]
   Genes: gnl_DSMZ_unitig_0_quiver_consensus_1211454_1209952 or gnl_DSMZ_unitig_0_quiver_consensus_3286483_3284906 or gnl_DSMZ_unitig_0_quiver_consensus_3289985_3288405 or gnl_DSMZ_unitig_0_quiver_consensus_516706_518142 or gnl_DSMZ_unitig_0_quiver_consensus_912892_911357

25. Stearoyl-CoA hydrolase (rxn08444_c0), EC 3.1.2.2
   H2O + strcoa => H+ + CoA + ocdca  (cytosol)
   KEGG R08174; MetaNetX MNXR99133

26. acyl-coenzyme A ligase (rxn09449_c0), EC 6.2.1.2, 6.2.1.3
   ATP + CoA + ocdca => PPi + H+ + AMP + strcoa  (cytosol)
   Genes: gnl_DSMZ_unitig_0_quiver_consensus_1211454_1209952 or gnl_DSMZ_unitig_0_quiver_consensus_3286483_3284906 or gnl_DSMZ_unitig_0_quiver_consensus_3289985_3288405 or gnl_DSMZ_unitig_0_quiver_consensus_516706_518142 or gnl_DSMZ_unitig_0_quiver_consensus_912892_911357
   MetaNetX MNXR99164

27. fatty-acid-CoA ligase (octadecenoate transport via vectoral Co-A coupling) (rxn08455_c0), EC 6.2.1.2, 6.2.1.3
   ATP [cytosol] + CoA [cytosol] + H+ [extracellular space] + octadecenoate [extracellular space] => PPi [cytosol] + H+ [cytosol] + AMP [cytosol] + Octadecenoyl-CoA [cytosol]
   Genes: gnl_DSMZ_unitig_0_quiver_consensus_1211454_1209952 or gnl_DSMZ_unitig_0_quiver_consensus_3286483_3284906 or gnl_DSMZ_unitig_0_quiver_consensus_3289985_3288405 or gnl_DSMZ_unitig_0_quiver_consensus_516706_518142 or gnl_DSMZ_unitig_0_quiver_consensus_912892_911357

28. fatty-acid-CoA ligase (hexanoate transport via vectoral Co-A coupling) (rxn08456_c0), EC 6.2.1.2, 6.2.1.3
   ATP [cytosol] + CoA [cytosol] + H+ [extracellular space] + Hexanoate [extracellular space] => PPi [cytosol] + 2 H+ [cytosol] + AMP [cytosol] + Hexanoyl-CoA [cytosol]
   Genes: gnl_DSMZ_unitig_0_quiver_consensus_1211454_1209952 or gnl_DSMZ_unitig_0_quiver_consensus_3286483_3284906 or gnl_DSMZ_unitig_0_quiver_consensus_3289985_3288405 or gnl_DSMZ_unitig_0_quiver_consensus_516706_518142 or gnl_DSMZ_unitig_0_quiver_consensus_912892_911357

29. fatty-acid-CoA ligase (octanoate transport via vectoral Co-A coupling) (rxn08457_c0), EC 6.2.1.2, 6.2.1.3
   ATP [cytosol] + CoA [cytosol] + H+ [extracellular space] + octanoate [extracellular space] => PPi [cytosol] + 2 H+ [cytosol] + AMP [cytosol] + Octanoyl-CoA [cytosol]
   Genes: gnl_DSMZ_unitig_0_quiver_consensus_1211454_1209952 or gnl_DSMZ_unitig_0_quiver_consensus_3286483_3284906 or gnl_DSMZ_unitig_0_quiver_consensus_3289985_3288405 or gnl_DSMZ_unitig_0_quiver_consensus_516706_518142 or gnl_DSMZ_unitig_0_quiver_consensus_912892_911357

30. octanoyl-CoA ligase (rxn09444_c0), EC 6.2.1.2, 6.2.1.3
   ATP + CoA + octanoate => PPi + H+ + AMP + Octanoyl-CoA  (cytosol)
   Genes: gnl_DSMZ_unitig_0_quiver_consensus_1211454_1209952 or gnl_DSMZ_unitig_0_quiver_consensus_3286483_3284906 or gnl_DSMZ_unitig_0_quiver_consensus_3289985_3288405 or gnl_DSMZ_unitig_0_quiver_consensus_516706_518142 or gnl_DSMZ_unitig_0_quiver_consensus_912892_911357
   MetaNetX MNXR99205

31. fatty-acid--CoA ligase (octadecynoate) (rxn09447_c0), EC 6.2.1.2, 6.2.1.3
   ATP + CoA + octadecynoate => PPi + AMP + Octadecynoyl-CoA  (cytosol)
   Genes: gnl_DSMZ_unitig_0_quiver_consensus_1211454_1209952 or gnl_DSMZ_unitig_0_quiver_consensus_3286483_3284906 or gnl_DSMZ_unitig_0_quiver_consensus_3289985_3288405 or gnl_DSMZ_unitig_0_quiver_consensus_516706_518142 or gnl_DSMZ_unitig_0_quiver_consensus_912892_911357

32. fatty-acid--CoA ligase (Iso-C16:1) (rxn10019_c0), EC 6.2.1.2, 6.2.1.3
   ATP + CoA + Fatty acid (Iso-C16:1) <=> PPi + H+ + AMP + Iso-C16:1 CoA  (cytosol)
   Genes: gnl_DSMZ_unitig_0_quiver_consensus_1211454_1209952 or gnl_DSMZ_unitig_0_quiver_consensus_3286483_3284906 or gnl_DSMZ_unitig_0_quiver_consensus_3289985_3288405 or gnl_DSMZ_unitig_0_quiver_consensus_516706_518142 or gnl_DSMZ_unitig_0_quiver_consensus_912892_911357

33. fatty-acid--CoA ligase (anteiso-C17:1) (rxn10020_c0), EC 6.2.1.2, 6.2.1.3
   ATP + CoA + Fatty acid (Anteiso-C17:1) <=> PPi + H+ + AMP + Anteiso-C17:1 CoA  (cytosol)
   Genes: gnl_DSMZ_unitig_0_quiver_consensus_1211454_1209952 or gnl_DSMZ_unitig_0_quiver_consensus_3286483_3284906 or gnl_DSMZ_unitig_0_quiver_consensus_3289985_3288405 or gnl_DSMZ_unitig_0_quiver_consensus_516706_518142 or gnl_DSMZ_unitig_0_quiver_consensus_912892_911357

34. fatty-acid--CoA ligase (Iso-C17:1) (rxn10021_c0), EC 6.2.1.2, 6.2.1.3
   ATP + CoA + Fatty acid (Iso-C17:1) <=> PPi + H+ + AMP + Iso-C17:1 CoA  (cytosol)
   Genes: gnl_DSMZ_unitig_0_quiver_consensus_1211454_1209952 or gnl_DSMZ_unitig_0_quiver_consensus_3286483_3284906 or gnl_DSMZ_unitig_0_quiver_consensus_3289985_3288405 or gnl_DSMZ_unitig_0_quiver_consensus_516706_518142 or gnl_DSMZ_unitig_0_quiver_consensus_912892_911357

35. fatty-acid--CoA ligase (Iso-C14:0) (rxn10404_c0), EC 6.2.1.2, 6.2.1.3
   ATP + CoA + fa1 => PPi + AMP + Iso-C14:0 CoA  (cytosol)
   Genes: gnl_DSMZ_unitig_0_quiver_consensus_1211454_1209952 or gnl_DSMZ_unitig_0_quiver_consensus_3286483_3284906 or gnl_DSMZ_unitig_0_quiver_consensus_3289985_3288405 or gnl_DSMZ_unitig_0_quiver_consensus_516706_518142 or gnl_DSMZ_unitig_0_quiver_consensus_912892_911357

36. fatty-acid--CoA ligase (anteiso-C15:0) (rxn10405_c0), EC 6.2.1.2, 6.2.1.3
   ATP + CoA + fa4 => PPi + AMP + Anteiso-C15:0 CoA  (cytosol)
   Genes: gnl_DSMZ_unitig_0_quiver_consensus_1211454_1209952 or gnl_DSMZ_unitig_0_quiver_consensus_3286483_3284906 or gnl_DSMZ_unitig_0_quiver_consensus_3289985_3288405 or gnl_DSMZ_unitig_0_quiver_consensus_516706_518142 or gnl_DSMZ_unitig_0_quiver_consensus_912892_911357

37. fatty-acid--CoA ligase (Iso-C15:0) (rxn10406_c0), EC 6.2.1.2, 6.2.1.3
   ATP + CoA + fa3 => PPi + AMP + Iso-C15:0 CoA  (cytosol)
   Genes: gnl_DSMZ_unitig_0_quiver_consensus_1211454_1209952 or gnl_DSMZ_unitig_0_quiver_consensus_3286483_3284906 or gnl_DSMZ_unitig_0_quiver_consensus_3289985_3288405 or gnl_DSMZ_unitig_0_quiver_consensus_516706_518142 or gnl_DSMZ_unitig_0_quiver_consensus_912892_911357

38. fatty-acid--CoA ligase (Iso-C16:0) (rxn10407_c0), EC 6.2.1.2, 6.2.1.3
   ATP + CoA + fa6 => PPi + AMP + Iso-C16:0 CoA  (cytosol)
   Genes: gnl_DSMZ_unitig_0_quiver_consensus_1211454_1209952 or gnl_DSMZ_unitig_0_quiver_consensus_3286483_3284906 or gnl_DSMZ_unitig_0_quiver_consensus_3289985_3288405 or gnl_DSMZ_unitig_0_quiver_consensus_516706_518142 or gnl_DSMZ_unitig_0_quiver_consensus_912892_911357

39. fatty-acid--CoA ligase (Iso-C17:0) (rxn10409_c0), EC 6.2.1.2, 6.2.1.3
   ATP + CoA + fa11 => PPi + AMP + Iso-C17:0 CoA  (cytosol)
   Genes: gnl_DSMZ_unitig_0_quiver_consensus_1211454_1209952 or gnl_DSMZ_unitig_0_quiver_consensus_3286483_3284906 or gnl_DSMZ_unitig_0_quiver_consensus_3289985_3288405 or gnl_DSMZ_unitig_0_quiver_consensus_516706_518142 or gnl_DSMZ_unitig_0_quiver_consensus_912892_911357

40. Icosanoyl-CoA hydrolase (rxn11710_c0), EC 3.1.2.2
   H2O + Icosanoyl-CoA => 2 H+ + CoA + Arachidic acid  (cytosol)
   KEGG R08175; MetaNetX MNXR111749

41. Oleoyl-CoA hydrolase (rxn11711_c0), EC 3.1.2.2
   H2O + Oleoyl-CoA => H+ + CoA + Oleate  (cytosol)
   KEGG R08176; MetaNetX MNXR111750

42. acyl coa transferase (c18:1(c9)) (rxn12282_c0), EC 6.2.1.2, 6.2.1.3
   ATP + CoA + Oleate => PPi + H+ + AMP + cis-octadec-9-enoyl-coa  (cytosol)
   Genes: gnl_DSMZ_unitig_0_quiver_consensus_1211454_1209952 or gnl_DSMZ_unitig_0_quiver_consensus_3286483_3284906 or gnl_DSMZ_unitig_0_quiver_consensus_3289985_3288405 or gnl_DSMZ_unitig_0_quiver_consensus_516706_518142 or gnl_DSMZ_unitig_0_quiver_consensus_912892_911357
   MetaNetX MNXR122919

43. Linoleoyl-CoA hydrolase (rxn11712_c0), EC 3.1.2.2
   H2O + Linoleoyl-CoA => 2 H+ + CoA + Linoleate  (cytosol)
   KEGG R08177; MetaNetX MNXR99136

44. rxn11713 (rxn11713_c0), EC 3.1.2.2
   H2O + alpha-Linolenoyl-CoA => 2 H+ + CoA + Linolenate  (cytosol)
   KEGG R08178; MetaNetX MNXR99138

45. rxn11714 (rxn11714_c0), EC 3.1.2.2
   H2O + (5Z,8Z,11Z,14Z,17Z)-Icosapentaenoyl-CoA => 2 H+ + CoA + Eicosapentaenoic acid  (cytosol)
   KEGG R08179; MetaNetX MNXR111751

46. rxn11715 (rxn11715_c0), EC 3.1.2.2
   H2O + (4Z,7Z,10Z,13Z,16Z,19Z)-Docosahexaenoyl-CoA => 2 H+ + CoA + Docosahexaenoic acid  (cytosol)
   KEGG R08180; MetaNetX MNXR111752

47. rxn11716 (rxn11716_c0), EC 3.1.2.2
   H2O + gamma-Linolenoyl-CoA => 2 H+ + CoA + Gamolenic acid  (cytosol)
   KEGG R08181; MetaNetX MNXR111753

48. rxn11717 (rxn11717_c0), EC 3.1.2.2
   H2O + 8,11,14-Icosatrienoyl-CoA => 2 H+ + CoA + 8,11,14-Icosatrienoate  (cytosol)
   KEGG R08182; MetaNetX MNXR111754

49. rxn11718 (rxn11718_c0), EC 3.1.2.2
   H2O + Arachidonyl-CoA => 2 H+ + CoA + Arachidonate  (cytosol)
   KEGG R08183; MetaNetX MNXR111755

Genes: gnl_DSMZ_unitig_0_quiver_consensus_610911_612419, gnl_DSMZ_unitig_0_quiver_consensus_1211454_1209952, gnl_DSMZ_unitig_0_quiver_consensus_3286483_3284906, gnl_DSMZ_unitig_0_quiver_consensus_3289985_3288405, gnl_DSMZ_unitig_0_quiver_consensus_516706_518142, gnl_DSMZ_unitig_0_quiver_consensus_912892_911357, gnl_DSMZ_unitig_0_quiver_consensus_1603439_1601883, gnl_DSMZ_unitig_0_quiver_consensus_230616_232151, gnl_DSMZ_unitig_0_quiver_consensus_3286444_3284924, gnl_DSMZ_unitig_0_quiver_consensus_516688_518130, gnl_DSMZ_unitig_0_quiver_consensus_912823_911351